Isoquinoline alkaloid biosynthesis - Bacillus sp. CRB-7
KEGG pathway bcrb00950
Organism: Bacillus sp. CRB-7
Genes are placed on KEGG's reference pathway by orthology. The organism may not use every step.
Only part of this genome's gene assignments is listed here.
Class: Metabolism > Biosynthesis of other secondary metabolites

Isoquinoline alkaloids are tyrosine-derived plant alkaloids with an isoquinoline skeleton. Among them benzylisoquinoline alkaloids form an important group with potent pharmacological activity, including analgesic compounds of morphine and codeine, and anti-infective agents of berberine, palmatine, and magnoflorine. Biosynthesis of isoquinoline alkaloids proceeds via decarboxylation of tyrosine or DOPA to yield dopamine, which together with 4-hydroxyphenylacetaldehyde, an aldehyde derived from tyrosine, is converted to reticuline, an important precursor of various benzylisoquinoline alkaloids.

Reactions:
- L-Tyrosine => 3-(4-Hydroxyphenyl)pyruvate. L-Tyrosine + 2-Oxoglutarate <=> 3-(4-Hydroxyphenyl)pyruvate + L-Glutamate (R00734, EC 2.6.1.1). Catalysed by aspartate aminotransferase: aspB (K8M08_06090).
